SRR9220324.asm1 (Gibbons-Lab/2021_microbiome_course_data): PEP-dependent transporter
Organism: an organism or community that the file does not name
4 reactions and 3 genes.
The model file names no subsystems; reactions are grouped by the subsystem or pathway that their identifiers have in BiGG, VMH, KEGG or MetaCyc, so a group may be only a fragment of its pathway.

reaction | equation | compartment | EC | gene rule | PMID
CELLBpts_2 | Cellobiose [extracellular space] + 2 H+ [cytosol] + Phosphoenolpyruvate [cytosol] -> Cellobiose 6 phosphate C12H21O14P [cytosol] + Pyruvate [cytosol] | several | - | k141_263_296 | -
FUCpts | L-fuculose [extracellular space] + Phosphoenolpyruvate [cytosol] -> L-Fuculose 1-phosphate [cytosol] + Pyruvate [cytosol] | several | - | - | -
GLCADpts | Alpha D-glucose [extracellular space] + Phosphoenolpyruvate [cytosol] -> Alpha-D-glucose 6 phosphate [cytosol] + Pyruvate [cytosol] | several | - | k141_245_426 | -
D-sorbitol transport via PEP:Pyr PTS | Phosphoenolpyruvate [cytosol] + D-Sorbitol [extracellular space] -> Pyruvate [cytosol] + D-Sorbitol 6-phosphate [cytosol] | several | - | k141_245_227 | -

Genes: k141_263_296, k141_245_426, k141_245_227